Cardiolipin Biosynthesis CL(20:5(5Z,8Z,11Z,14Z,17Z)/18:0/18:0/20:3(11Z,14Z,17Z)) (SMP0238739)

Organism: Homo sapiens
Category: Metabolite Pathway / Metabolic

Description
Cardiolipin (CL) is an important component of the inner mitochondrial membrane where it constitutes about 20% of the total lipid composition. It is essential for the optimal function of numerous enzymes that are involved in mitochondrial energy metabolism (Wikipedia). Cardiolipin biosynthesis occurs mainly in the mitochondria, but there also exists an alternative synthesis route for CDP-diacylglycerol that takes place in the endoplasmic reticulum. This second route may supplement this pathway. All membrane-localized enzymes are coloured dark green in the image. First, dihydroxyacetone phosphate (or glycerone phosphate) from glycolysis is used by the cytosolic enzyme glycerol-3-phosphate dehydrogenase [NAD(+)] to synthesize sn-glycerol 3-phosphate. Second, the mitochondrial outer membrane enzyme glycerol-3-phosphate acyltransferase esterifies an acyl-group to the sn-1 position of sn-glycerol 3-phosphate to form 1-acyl-sn-glycerol 3-phosphate (lysophosphatidic acid or LPA). Third, the enzyme 1-acyl-sn-glycerol-3-phosphate acyltransferase converts LPA into phosphatidic acid (PA or 1,2-diacyl-sn-glycerol 3-phosphate) by esterifying an acyl-group to the sn-2 position of the glycerol backbone. PA is then transferred to the inner mitochondrial membrane to continue cardiolipin synthesis. Fourth, magnesium-dependent phosphatidate cytidylyltransferase catalyzes the conversion of PA into CDP-diacylglycerol. Fifth, CDP-diacylglycerol--glycerol-3-phosphate 3-phosphatidyltransferase synthesizes phosphatidylglycerophosphate (PGP). Sixth, phosphatidylglycerophosphatase and protein-tyrosine phosphatase dephosphorylates PGP to form phosphatidylglycerol (PG). Last, cardiolipin synthase catalyzes the synthesis of cardiolipin by transferring a phosphatidyl group from a second CDP-diacylglycerol to PG. It requires a divalent metal cation cofactor.

Reactions among these elements
1. Dihydroxyacetone phosphate + NADH => Glycerol 3-phosphate + NAD; enzyme: Glycerol-3-phosphate dehydrogenase [NAD(+)], cytoplasmic (GPD1)
2. Eicosapentaenoyl-CoA + Glycerol 3-phosphate => Coenzyme A + LysoPA(20:5(5Z,8Z,11Z,14Z,17Z)/0:0); enzyme: Glycerol-3-phosphate acyltransferase (GPAM)

Proteins
Glycerol-3-phosphate dehydrogenase [NAD(+)], cytoplasmic (GPD1, P21695); 1-Acyl-sn-glycerol-3-phosphate acyltransferase epsilon (AGPAT5, Q9NUQ2); Phosphatidate cytidylyltransferase 2 (CDS2, O95674); CDP-diacylglycerol--glycerol-3-phosphate 3-phosphatidyltransferase, mitochondrial (PGS1, Q32NB8); Phosphatidylglycerophosphatase and protein-tyrosine phosphatase 1 (PTPMT1, Q8WUK0); Cardiolipin synthase (CRLS1, Q9UJA2); Glycerol-3-phosphate acyltransferase

Genes in the diagram
GPAM

Metabolites
Coenzyme A; Cytidine monophosphate; Cytidine triphosphate; Dihydroxyacetone phosphate; Eicosapentaenoyl-CoA; Glycerol 3-phosphate; Hydrogen Ion; LysoPA(20:5(5Z,8Z,11Z,14Z,17Z)/0:0); NAD; NADH; PA(20:5(5Z,8Z,11Z,14Z,17Z)/18:0); PG(16:0/16:0); Phosphate; Pyrophosphate; Stearoyl-CoA; Water

References
PMID 16678169, PMID 21173190, PMID 22409430, PMID 18238778, PMID 16460752, PMID 24549054, PMID 7772607, PMID 14702039, PMID 17974005